One subsystem of EMBL GEMs Bacillus amyloliquefaciens DSM 7, a genome-scale metabolic model of Bacillus amyloliquefaciens DSM 7: 8 reactions and 7 genes.
The model file names no subsystems; reactions are grouped by the subsystem or pathway that their identifiers have in BiGG, VMH, KEGG or MetaCyc, so a group may be only a fragment of its pathway.

1. L-alanyl-gamma-L-glutamate peptidase, EC 3.4.13.18
   L-alanine-L-glutamate + H2O → L-Alanine + L-Glutamate  (cytosol)
   Genes: WP_013352790.1

2. Murein D,D-endopeptidase (murein4px4p) (periplasm)
   H2O + Two disacharide linked murein units, tetrapeptide corsslinked tetrapeptide (A2pm->D-ala) (middle of chain) → Two linked disacharide tetrapeptide murein units (uncrosslinked, middle of chain)  (periplasm)
   Genes: WP_013352477.1

3. Murein lytic transglycosylase (murein4p4p) (periplasm)
   Two linked disacharide tetrapeptide murein units (uncrosslinked, middle of chain) → 2 N-Acetyl-D-glucosamine(anhydrous)N-Acetylmuramyl-tetrapeptide  (periplasm)
   Genes: WP_013350735.1 or WP_013351837.1

4. N-Acetyl-D-glucosamine(anhydrous)N-Acetylmuramyl-tetrapeptide amidase (periplasm)
   N-Acetyl-D-glucosamine(anhydrous)N-Acetylmuramyl-tetrapeptide + H2O → L-alanine-D-glutamate-meso-2,6-diaminoheptanedioate-D-alanine + N-Acetyl-D-glucosamine(anhydrous)N-Acetylmuramic acid  (periplasm)

5. Murein D,D-endopeptidase (murein5px4p) (periplasm)
   H2O + Two disacharide linked murein units, pentapeptide crosslinked tetrapeptide (A2pm->D-ala) (middle of chain) → Two linked disacharide pentapeptide and tetrapeptide murein units (uncrosslinked, middle of chain)  (periplasm)
   Genes: WP_013352477.1

6. Murein L,D-endopeptidase (murein5px3p) (periplasm)
   H2O + Two disacharide linked murein units, pentapeptide corsslinked tripeptide (A2pm->A2pm) (middle of chain) → Two linked disacharide pentapeptide and tripeptide murein units (uncrosslinked, middle of chain)  (periplasm)
   Genes: WP_013352298.1 or WP_013352312.1 or WP_013353182.1

7. Murein lytic transglycosylase (murein3p3p) (periplasm)
   Two linked disacharide tripeptide murein units (uncrosslinked, middle of chain) → 2 N-Acetyl-D-glucosamine(anhydrous)N-Acetylmuramyl-tripeptide  (periplasm)
   Genes: WP_013350735.1 or WP_013351837.1

8. N-Acetyl-D-glucosamine(anhydrous)N-Acetylmuramyl-tripeptide amidase (periplasm)
   N-Acetyl-D-glucosamine(anhydrous)N-Acetylmuramyl-tripeptide + H2O → L-alanine-D-glutamate-meso-2,6-diaminoheptanedioate + N-Acetyl-D-glucosamine(anhydrous)N-Acetylmuramic acid  (periplasm)

Subsystem: Murein Recycling